Selenocompound metabolism in Bordetella pertussis
Subsystem of 520.1019 (emmamglass/ProbioticsAndWomensHealth), a genome-scale metabolic model of Bordetella pertussis. It holds 6 reactions and 29 genes.
The model file names no subsystems; reactions are grouped by the subsystem or pathway that their identifiers have in BiGG, VMH, KEGG or MetaCyc, so a group may be only a fragment of its pathway.
The model names genes by KEGG entries, such as mee:DA075_27050. These are probably homologs, not this organism's own genes.

1. ATP:selenate adenylyltransferase, EC 2.7.7.4
   Selenate + ATP <-> Adenylylselenate + PPi  (cytosol)
   Genes: mee:DA075_27050 or anc:GBB76_10480 or sno:Snov_3279 or brr:C1N80_09495 or hoh:Hoch_6447 or rpa:RPA0753 or nio:NITINOP_1277 or bbm:BN115_3235 or bpe:BP0970A or pmob:HG718_01310

2. Hydrogen selenide:NADP+ oxidoreductase, EC 1.8.1.-, 1.8.1.9
   Selenite + 3 NADPH + 4 H+ <-> Selenide + 3 H2O + 3 NADP  (cytosol)
   Genes: bpe:BP2474 or vff:VITFI_CDS1211 or tmar:MARIT_0467 or bper:BN118_3236 or mhad:B586_16720 or bpc:BPTD_3234 or halr:EFA46_010485 or emt:CPZ25_015905 or ipo:Ilyop_2474 or rha:RHA1_ro11234

3. Selenide,Water Dikinase, EC 2.7.9.3
   H2O + ATP + Selenide <-> Selenophosphate + Phosphate + AMP + H+  (cytosol)
   Genes: hyc:E5678_14335

4. methaneselenol:NADP+ oxidoreductase, EC 1.8.1.9
   Methylselenic acid + 2 NADPH + 3 H+ <-> Methaneselenol + 2 H2O + 2 NADP  (cytosol)
   Genes: bpe:BP2474 or vff:VITFI_CDS1211 or tmar:MARIT_0467 or bper:BN118_3236 or mhad:B586_16720 or bpc:BPTD_3234 or halr:EFA46_010485 or emt:CPZ25_015905 or ipo:Ilyop_2474 or rha:RHA1_ro11234

5. Selenocystathionine L-homocysteine-lyase (deaminating), EC 4.4.1.8
   Selenocystathionine + H2O <-> Selenohomocysteine + NH3 + Pyruvate  (cytosol)
   Genes: pazo:AYR47_21585 or pfs:PFLU_2239 or bpar:BN117_3378 or bpe:BP0112 or panr:A7J50_2710

6. 5-methyltetrahydropteroyltri-L-glutamate:L-selenohomocysteine Se-methyltransferase, EC 2.1.1.13, 2.1.1.14
   5-Methyltetrahydropteroyltri-L-glutamate + Selenohomocysteine <-> Tetrahydropteroyltri-L-glutamate + Selenomethionine  (cytosol)
   Genes: daa:AKL17_2636 or bpe:BP2543 or bpe:BP3594

Genes: mee:DA075_27050, anc:GBB76_10480, sno:Snov_3279, brr:C1N80_09495, hoh:Hoch_6447, rpa:RPA0753, nio:NITINOP_1277, bbm:BN115_3235, bpe:BP0970A, pmob:HG718_01310, bpe:BP2474, vff:VITFI_CDS1211, tmar:MARIT_0467, bper:BN118_3236, mhad:B586_16720, bpc:BPTD_3234, halr:EFA46_010485, emt:CPZ25_015905, ipo:Ilyop_2474, rha:RHA1_ro11234, pazo:AYR47_21585, pfs:PFLU_2239, bpar:BN117_3378, bpe:BP0112, panr:A7J50_2710, daa:AKL17_2636, bpe:BP2543, bpe:BP3594, hyc:E5678_14335